Fatty acid oxidation in Homo sapiens (part 4 of 9)
Subsystem of ecModel (SysBioChalmers/EnzymeConstrained_humanModels), a genome-scale metabolic model of Homo sapiens. It holds 1437 reactions and 67 genes.

522. Fatty Acid Beta Oxidation (C14:1->C14:1Oh), Mitochondrial (arm)
   FAD + H2O + 7-Tetradecenoyl Coenzyme A -> pmet_FAOXC141C141OHm  (mitochondria)
   Genes: ACADVL or HADHA

523. Fatty Acid Beta Oxidation (C14:1->C14:1Oh), Mitochondrial (No1)
   6.825e-06 prot_P49748 [extracellular] + pmet_FAOXC141C141OHm [mitochondria] -> FADH2 [mitochondria] + 3-Hydroxy Tetradecenoyl-7 Coenzyme A [mitochondria]
   Genes: ACADVL

524. Fatty Acid Beta Oxidation (C14:1->C14:1Oh), Mitochondrial (No2)
   2.3837e-06 prot_P40939 [extracellular] + pmet_FAOXC141C141OHm [mitochondria] -> FADH2 [mitochondria] + 3-Hydroxy Tetradecenoyl-7 Coenzyme A [mitochondria]
   Genes: HADHA

525. Fatty Acid Beta Oxidation (C16:1->C14:1), Mitochondrial (No2)
   2.3837e-06 prot_P40939 [extracellular] + pmet_FAOXC161C141m [mitochondria] -> acetyl-CoA [mitochondria] + FADH2 [mitochondria] + H+ [mitochondria] + NADH [mitochondria] + 7-Tetradecenoyl Coenzyme A [mitochondria]
   Genes: HADHA

526. Fatty Acid Beta Oxidation (C16:1->C14:1), Mitochondrial (No3)
   1.8769e-05 prot_P55084 [extracellular] + pmet_FAOXC161C141m [mitochondria] -> acetyl-CoA [mitochondria] + FADH2 [mitochondria] + H+ [mitochondria] + NADH [mitochondria] + 7-Tetradecenoyl Coenzyme A [mitochondria]
   Genes: HADHB

527. Production of 3-Hydroxyhexadecenoylcoa (arm)
   FAD + H2O + palmitoleoyl-CoA -> pmet_FAOXC161C161OHm  (mitochondria)
   Genes: ACADVL or HADHA

528. Production of 3-Hydroxyhexadecenoylcoa (No1)
   6.825e-06 prot_P49748 [extracellular] + pmet_FAOXC161C161OHm [mitochondria] -> FADH2 [mitochondria] + 3-Hydroxyhexadecenoyl Coenzyme A [mitochondria]
   Genes: ACADVL

529. Production of 3-Hydroxyhexadecenoylcoa (No2)
   2.3837e-06 prot_P40939 [extracellular] + pmet_FAOXC161C161OHm [mitochondria] -> FADH2 [mitochondria] + 3-Hydroxyhexadecenoyl Coenzyme A [mitochondria]
   Genes: HADHA

530. Fatty Acid Beta Oxidation (C18:1->C16:1), Mitochondrial (No2)
   2.3837e-06 prot_P40939 [extracellular] + pmet_FAOXC181C161m [mitochondria] -> acetyl-CoA [mitochondria] + FADH2 [mitochondria] + H+ [mitochondria] + NADH [mitochondria] + palmitoleoyl-CoA [mitochondria]
   Genes: HADHA

531. Fatty Acid Beta Oxidation (C18:1->C16:1), Mitochondrial (No3)
   1.8769e-05 prot_P55084 [extracellular] + pmet_FAOXC181C161m [mitochondria] -> acetyl-CoA [mitochondria] + FADH2 [mitochondria] + H+ [mitochondria] + NADH [mitochondria] + palmitoleoyl-CoA [mitochondria]
   Genes: HADHB

532. Transport of 11-Octadecenoyl Carnitine into the Mitochondrial Matrix (No2)
   0.0057438 prot_Q8TCG5 [extracellular] + pmet_OCD11COACPT1 [cytosol] -> CoA [cytosol] + 11-Octadecenoyl Carnitine [cytosol]
   Genes: CPT1C

533. Transport of 11-Octadecenoyl Carnitine into the Mitochondrial Matrix (No3)
   0.0057438 prot_Q92523 [extracellular] + pmet_OCD11COACPT1 [cytosol] -> CoA [cytosol] + 11-Octadecenoyl Carnitine [cytosol]
   Genes: CPT1B

534. (3-Hydroxyisovalerylcoa->3-Hydroxyisovalerylcarnitine) (reversible) (No2)
   0.0057438 prot_Q8TCG5 [extracellular] + pmet_FAOXC5OHc_REV [cytosol] -> L-carnitine [cytosol] + 3-Hydroxyisovaleryl Coenzyme A [cytosol]
   Genes: CPT1C

535. (3-Hydroxyisovalerylcoa->3-Hydroxyisovalerylcarnitine) (reversible) (No3)
   0.0057438 prot_Q92523 [extracellular] + pmet_FAOXC5OHc_REV [cytosol] -> L-carnitine [cytosol] + 3-Hydroxyisovaleryl Coenzyme A [cytosol]
   Genes: CPT1B

536. (3-Hydroxyisovalerylcoa->3-Hydroxyisovalerylcarnitine) (No2)
   0.0057438 prot_Q8TCG5 [extracellular] + pmet_FAOXC5OHc [cytosol] -> CoA [cytosol] + 3-Hydroxy-Isovaleryl Carnitine [cytosol]
   Genes: CPT1C

537. (3-Hydroxyisovalerylcoa->3-Hydroxyisovalerylcarnitine) (No3)
   0.0057438 prot_Q92523 [extracellular] + pmet_FAOXC5OHc [cytosol] -> CoA [cytosol] + 3-Hydroxy-Isovaleryl Carnitine [cytosol]
   Genes: CPT1B

538. Production of Glutaryl Carnitine (reversible) (No2)
   0.0057438 prot_Q8TCG5 [extracellular] + pmet_FAOXC5C5DCc_REV [cytosol] -> H+ [cytosol] + L-carnitine [cytosol] + glutaryl-CoA [cytosol]
   Genes: CPT1C

539. Production of Glutaryl Carnitine (reversible) (No3)
   0.0057438 prot_Q92523 [extracellular] + pmet_FAOXC5C5DCc_REV [cytosol] -> H+ [cytosol] + L-carnitine [cytosol] + glutaryl-CoA [cytosol]
   Genes: CPT1B

540. Production of Glutaryl Carnitine (No2)
   0.0057438 prot_Q8TCG5 [extracellular] + pmet_FAOXC5C5DCc [cytosol] -> CoA [cytosol] + Glutaryl Carnitine [cytosol]
   Genes: CPT1C

541. Production of Glutaryl Carnitine (No3)
   0.0057438 prot_Q92523 [extracellular] + pmet_FAOXC5C5DCc [cytosol] -> CoA [cytosol] + Glutaryl Carnitine [cytosol]
   Genes: CPT1B

542. Succ->C4Dcc (reversible) (No2)
   0.0057438 prot_Q8TCG5 [extracellular] + pmet_FAOXC4C4DCc_REV [cytosol] -> L-carnitine [cytosol] + succinyl-CoA [cytosol]
   Genes: CPT1C

543. Succ->C4Dcc (reversible) (No3)
   0.0057438 prot_Q92523 [extracellular] + pmet_FAOXC4C4DCc_REV [cytosol] -> L-carnitine [cytosol] + succinyl-CoA [cytosol]
   Genes: CPT1B

544. Succ->C4Dcc (No2)
   0.0057438 prot_Q8TCG5 [extracellular] + pmet_FAOXC4C4DCc [cytosol] -> CoA [cytosol] + Succinyl Carnitine [cytosol]
   Genes: CPT1C

545. Succ->C4Dcc (No3)
   0.0057438 prot_Q92523 [extracellular] + pmet_FAOXC4C4DCc [cytosol] -> CoA [cytosol] + Succinyl Carnitine [cytosol]
   Genes: CPT1B

546. RE3148C (arm)
   (7Z,10Z,13Z,16Z)-docosatetraenoyl-CoA + malonyl-CoA -> pmet_RE3148C  (cytosol)
   Genes: ELOVL5 or ELOVL4 or ELOVL6 or ELOVL2

547. RE3148C (No1)
   0.00010288 prot_Q9NYP7 [extracellular] + pmet_RE3148C [cytosol] -> 3-oxo-tetracosa-9,12,15,18,21-all-cis-pentaenoyl-CoA [cytosol] + CO2 [cytosol] + CoA [cytosol] + H+ [cytosol]
   Genes: ELOVL5

548. RE3148C (No2)
   0.00010288 prot_Q9GZR5 [extracellular] + pmet_RE3148C [cytosol] -> 3-oxo-tetracosa-9,12,15,18,21-all-cis-pentaenoyl-CoA [cytosol] + CO2 [cytosol] + CoA [cytosol] + H+ [cytosol]
   Genes: ELOVL4

549. RE3148C (No3)
   0.00010288 prot_Q9H5J4 [extracellular] + pmet_RE3148C [cytosol] -> 3-oxo-tetracosa-9,12,15,18,21-all-cis-pentaenoyl-CoA [cytosol] + CO2 [cytosol] + CoA [cytosol] + H+ [cytosol]
   Genes: ELOVL6

550. RE3148C (No4)
   0.00010288 prot_Q9NXB9 [extracellular] + pmet_RE3148C [cytosol] -> 3-oxo-tetracosa-9,12,15,18,21-all-cis-pentaenoyl-CoA [cytosol] + CO2 [cytosol] + CoA [cytosol] + H+ [cytosol]
   Genes: ELOVL2

551. Malonylcoa->Malonylcarnitine (reversible) (No2)
   0.0057438 prot_Q8TCG5 [extracellular] + pmet_FAOXC3DC_REV [cytosol] -> L-carnitine [cytosol] + malonyl-CoA [cytosol]
   Genes: CPT1C

552. Malonylcoa->Malonylcarnitine (reversible) (No3)
   0.0057438 prot_Q92523 [extracellular] + pmet_FAOXC3DC_REV [cytosol] -> L-carnitine [cytosol] + malonyl-CoA [cytosol]
   Genes: CPT1B

553. Malonylcoa->Malonylcarnitine (No2)
   0.0057438 prot_Q8TCG5 [extracellular] + pmet_FAOXC3DC [cytosol] -> CoA [cytosol] + Malonyl Carnitine [cytosol]
   Genes: CPT1C

554. Malonylcoa->Malonylcarnitine (No3)
   0.0057438 prot_Q92523 [extracellular] + pmet_FAOXC3DC [cytosol] -> CoA [cytosol] + Malonyl Carnitine [cytosol]
   Genes: CPT1B

555. Formation of Dodecanedioyl Carnitine (reversible) (No2)
   0.0057438 prot_Q8TCG5 [extracellular] + pmet_FAOXC12DCc_REV [cytosol] -> L-carnitine [cytosol] + Dodecanedioyl Coenzyme A [cytosol]
   Genes: CPT1C

556. Formation of Dodecanedioyl Carnitine (reversible) (No3)
   0.0057438 prot_Q92523 [extracellular] + pmet_FAOXC12DCc_REV [cytosol] -> L-carnitine [cytosol] + Dodecanedioyl Coenzyme A [cytosol]
   Genes: CPT1B

557. Formation of Dodecanedioyl Carnitine (No2)
   0.0057438 prot_Q8TCG5 [extracellular] + pmet_FAOXC12DCc [cytosol] -> CoA [cytosol] + Dodecanedioyl Carnitine [cytosol]
   Genes: CPT1C

558. Formation of Dodecanedioyl Carnitine (No3)
   0.0057438 prot_Q92523 [extracellular] + pmet_FAOXC12DCc [cytosol] -> CoA [cytosol] + Dodecanedioyl Carnitine [cytosol]
   Genes: CPT1B

559. Production of Adipoylcarnitine (reversible) (No2)
   0.0057438 prot_Q8TCG5 [extracellular] + pmet_C6DCc_REV [cytosol] -> L-carnitine [cytosol] + Adipoyl Coenzyme A [cytosol]
   Genes: CPT1C

560. Production of Adipoylcarnitine (reversible) (No3)
   0.0057438 prot_Q92523 [extracellular] + pmet_C6DCc_REV [cytosol] -> L-carnitine [cytosol] + Adipoyl Coenzyme A [cytosol]
   Genes: CPT1B

561. Production of Adipoylcarnitine (No2)
   0.0057438 prot_Q8TCG5 [extracellular] + pmet_C6DCc [cytosol] -> CoA [cytosol] + Adipoyl Carnitine [cytosol]
   Genes: CPT1C

562. Production of Adipoylcarnitine (No3)
   0.0057438 prot_Q92523 [extracellular] + pmet_C6DCc [cytosol] -> CoA [cytosol] + Adipoyl Carnitine [cytosol]
   Genes: CPT1B

563. Production of Hexanoylcarnitine (reversible) (No2)
   0.0057438 prot_Q8TCG5 [extracellular] + pmet_C60CPT1_REV [cytosol] -> hexanoyl-CoA [cytosol] + L-carnitine [cytosol]
   Genes: CPT1C

564. Production of Hexanoylcarnitine (reversible) (No3)
   0.0057438 prot_Q92523 [extracellular] + pmet_C60CPT1_REV [cytosol] -> hexanoyl-CoA [cytosol] + L-carnitine [cytosol]
   Genes: CPT1B

565. Production of Hexanoylcarnitine (No2)
   0.0057438 prot_Q8TCG5 [extracellular] + pmet_C60CPT1 [cytosol] -> CoA [cytosol] + Hexanoyl Carnitine [cytosol]
   Genes: CPT1C

566. Production of Hexanoylcarnitine (No3)
   0.0057438 prot_Q92523 [extracellular] + pmet_C60CPT1 [cytosol] -> CoA [cytosol] + Hexanoyl Carnitine [cytosol]
   Genes: CPT1B

567. Transport of 2-Methylcrotonoyl Coenzyme A into Cytosol (reversible)
   tiglyl-CoA [cytosol] -> tiglyl-CoA [mitochondria]
   Genes: DBI

568. Transport of 2-Methylcrotonoyl Coenzyme A into Cytosol
   tiglyl-CoA [mitochondria] -> tiglyl-CoA [cytosol]
   Genes: DBI

569. Production of Tiglylcarnitine (reversible) (No2)
   0.0057438 prot_Q8TCG5 [extracellular] + pmet_C51CPT1_REV [cytosol] -> L-carnitine [cytosol] + tiglyl-CoA [cytosol]
   Genes: CPT1C

570. Production of Tiglylcarnitine (reversible) (No3)
   0.0057438 prot_Q92523 [extracellular] + pmet_C51CPT1_REV [cytosol] -> L-carnitine [cytosol] + tiglyl-CoA [cytosol]
   Genes: CPT1B

571. Production of Tiglylcarnitine (No2)
   0.0057438 prot_Q8TCG5 [extracellular] + pmet_C51CPT1 [cytosol] -> CoA [cytosol] + Tiglyl Carnitine [cytosol]
   Genes: CPT1C

572. Production of Tiglylcarnitine (No3)
   0.0057438 prot_Q92523 [extracellular] + pmet_C51CPT1 [cytosol] -> CoA [cytosol] + Tiglyl Carnitine [cytosol]
   Genes: CPT1B

573. Production of 3-Hydroxybytyryl Carnitinec (reversible) (No2)
   0.0057438 prot_Q8TCG5 [extracellular] + pmet_C4OHc_REV [cytosol] -> L-carnitine [cytosol] + (R)-3-hydroxybutanoyl-CoA [cytosol]
   Genes: CPT1C

574. Production of 3-Hydroxybytyryl Carnitinec (reversible) (No3)
   0.0057438 prot_Q92523 [extracellular] + pmet_C4OHc_REV [cytosol] -> L-carnitine [cytosol] + (R)-3-hydroxybutanoyl-CoA [cytosol]
   Genes: CPT1B

575. Production of 3-Hydroxybytyryl Carnitinec (No2)
   0.0057438 prot_Q8TCG5 [extracellular] + pmet_C4OHc [cytosol] -> CoA [cytosol] + 3-Hydroxy Butyryl Carnitine [cytosol]
   Genes: CPT1C

576. Production of 3-Hydroxybytyryl Carnitinec (No3)
   0.0057438 prot_Q92523 [extracellular] + pmet_C4OHc [cytosol] -> CoA [cytosol] + 3-Hydroxy Butyryl Carnitine [cytosol]
   Genes: CPT1B

577. Production of 3-Hydroxyoctadecanoylcarnitine (reversible) (No2)
   0.0057438 prot_Q8TCG5 [extracellular] + pmet_C18OHc_REV [cytosol] -> L-carnitine [cytosol] + (S)-3-Hydroxyoctadecanoyl Coenzyme A [cytosol]
   Genes: CPT1C

578. Production of 3-Hydroxyoctadecanoylcarnitine (reversible) (No3)
   0.0057438 prot_Q92523 [extracellular] + pmet_C18OHc_REV [cytosol] -> L-carnitine [cytosol] + (S)-3-Hydroxyoctadecanoyl Coenzyme A [cytosol]
   Genes: CPT1B

579. Production of 3-Hydroxyoctadecanoylcarnitine (No2)
   0.0057438 prot_Q8TCG5 [extracellular] + pmet_C18OHc [cytosol] -> CoA [cytosol] + 3-Hydroxyoctadecanoyl Carnitine [cytosol]
   Genes: CPT1C

580. Production of 3-Hydroxyoctadecanoylcarnitine (No3)
   0.0057438 prot_Q92523 [extracellular] + pmet_C18OHc [cytosol] -> CoA [cytosol] + 3-Hydroxyoctadecanoyl Carnitine [cytosol]
   Genes: CPT1B

581. Production of 3-Hydroxyoctadecadienoylcarnitine (reversible) (No2)
   0.0057438 prot_Q8TCG5 [extracellular] + pmet_C182OHc_REV [cytosol] -> L-carnitine [cytosol] + 3-Hydroxyoctadecadienoyl Coenzyme A [cytosol]
   Genes: CPT1C

582. Production of 3-Hydroxyoctadecadienoylcarnitine (reversible) (No3)
   0.0057438 prot_Q92523 [extracellular] + pmet_C182OHc_REV [cytosol] -> L-carnitine [cytosol] + 3-Hydroxyoctadecadienoyl Coenzyme A [cytosol]
   Genes: CPT1B

583. Production of 3-Hydroxyoctadecadienoylcarnitine (No2)
   0.0057438 prot_Q8TCG5 [extracellular] + pmet_C182OHc [cytosol] -> CoA [cytosol] + 3-Hydroxyoctadecadienoylcarnitine [cytosol]
   Genes: CPT1C

584. Production of 3-Hydroxyoctadecadienoylcarnitine (No3)
   0.0057438 prot_Q92523 [extracellular] + pmet_C182OHc [cytosol] -> CoA [cytosol] + 3-Hydroxyoctadecadienoylcarnitine [cytosol]
   Genes: CPT1B

585. Production of 3-Hydroxyhexadecanoylcarnitinec (reversible) (No2)
   0.0057438 prot_Q8TCG5 [extracellular] + pmet_C16OHc_REV [cytosol] -> L-carnitine [cytosol] + 3-Hydroxyhexadecanoyl Coenzyme A [cytosol]
   Genes: CPT1C

586. Production of 3-Hydroxyhexadecanoylcarnitinec (reversible) (No3)
   0.0057438 prot_Q92523 [extracellular] + pmet_C16OHc_REV [cytosol] -> L-carnitine [cytosol] + 3-Hydroxyhexadecanoyl Coenzyme A [cytosol]
   Genes: CPT1B

587. Production of 3-Hydroxyhexadecanoylcarnitinec (No2)
   0.0057438 prot_Q8TCG5 [extracellular] + pmet_C16OHc [cytosol] -> CoA [cytosol] + 3-Hydroxyhexadecanoylcarnitine [cytosol]
   Genes: CPT1C

588. Production of 3-Hydroxyhexadecanoylcarnitinec (No3)
   0.0057438 prot_Q92523 [extracellular] + pmet_C16OHc [cytosol] -> CoA [cytosol] + 3-Hydroxyhexadecanoylcarnitine [cytosol]
   Genes: CPT1B

589. Production of Suberylcarnitine (reversible) (No2)
   0.0057438 prot_Q8TCG5 [extracellular] + pmet_C8DCc_REV [cytosol] -> L-carnitine [cytosol] + Suberyl Coenzyme A [cytosol]
   Genes: CPT1C

590. Production of Suberylcarnitine (reversible) (No3)
   0.0057438 prot_Q92523 [extracellular] + pmet_C8DCc_REV [cytosol] -> L-carnitine [cytosol] + Suberyl Coenzyme A [cytosol]
   Genes: CPT1B

591. Thioesterification of Sebacoylcoa for Release into Cytosol (No1)
   H2O [peroxisome] + Sebacoyl Coenzyme A [peroxisome] + 1.5964e-07 prot_O14734 [extracellular] -> CoA [peroxisome] + H+ [peroxisome] + Sebacicacid [peroxisome]
   Genes: ACOT8

592. Formation of 3-Hydroxy-Sebacoyl Coa (arm)
   H2O + O2 + Sebacoyl Coenzyme A -> pmet_3OHSEBCOAx  (peroxisome)
   Genes: ECH1 or EHHADH or ACOX1

593. Formation of 3-Hydroxy-Sebacoyl Coa (No1)
   5.6805e-08 prot_Q13011 [extracellular] + pmet_3OHSEBCOAx [peroxisome] -> H2O2 [peroxisome] + 3-Hydroxy-Sebacoyl Coenzyme A [peroxisome]
   Genes: ECH1

594. Formation of 3-Hydroxy-Sebacoyl Coa (No2)
   1.5288e-07 prot_Q08426 [extracellular] + pmet_3OHSEBCOAx [peroxisome] -> H2O2 [peroxisome] + 3-Hydroxy-Sebacoyl Coenzyme A [peroxisome]
   Genes: EHHADH

595. Formation of 3-Hydroxy-Sebacoyl Coa (No3)
   12.8601 prot_Q15067 [extracellular] + pmet_3OHSEBCOAx [peroxisome] -> H2O2 [peroxisome] + 3-Hydroxy-Sebacoyl Coenzyme A [peroxisome]
   Genes: ACOX1

596. Beta Oxidation of Long Chain Fatty Acid (arm)
   4 CoA + 4 H2O + 4 NAD+ + 4 O2 + palmitoyl-CoA -> pmet_FAOXC16080x  (peroxisome)
   Genes: ACAA1 or EHHADH or HSD17B4 or ACOX1

597. Beta Oxidation of Long Chain Fatty Acid (No1)
   1.8769e-05 prot_P09110 [extracellular] + pmet_FAOXC16080x [peroxisome] -> 4 acetyl-CoA [peroxisome] + 4 H+ [peroxisome] + 4 H2O2 [peroxisome] + 4 NADH [peroxisome] + octanoyl-CoA [peroxisome]
   Genes: ACAA1

598. Fatty Acid Beta Oxidation (C8->C6), Peroxisomal (arm)
   CoA + H2O + NAD+ + O2 + octanoyl-CoA -> pmet_FAOXC8C6x  (peroxisome)
   Genes: ACAA1 or EHHADH or HSD17B4 or ACOX1

599. Fatty Acid Beta Oxidation (C8->C6), Peroxisomal (No1)
   1.8769e-05 prot_P09110 [extracellular] + pmet_FAOXC8C6x [peroxisome] -> acetyl-CoA [peroxisome] + H+ [peroxisome] + H2O2 [peroxisome] + hexanoyl-CoA [peroxisome] + NADH [peroxisome]
   Genes: ACAA1

600. Fatty Acid Beta Oxidation (C6->C4), Peroxisomal (arm)
   CoA + H2O + hexanoyl-CoA + NAD+ + O2 -> pmet_FAOXC6C4x  (peroxisome)
   Genes: ACAA1 or EHHADH or HSD17B4 or ACOX1

601. Fatty Acid Beta Oxidation (C6->C4), Peroxisomal (No1)
   1.8769e-05 prot_P09110 [extracellular] + pmet_FAOXC6C4x [peroxisome] -> acetyl-CoA [peroxisome] + butyryl-CoA [peroxisome] + H+ [peroxisome] + H2O2 [peroxisome] + NADH [peroxisome]
   Genes: ACAA1

602. Fatty Acid Beta Oxidation (C6->C4), Peroxisomal (No2)
   1.5288e-07 prot_Q08426 [extracellular] + pmet_FAOXC6C4x [peroxisome] -> acetyl-CoA [peroxisome] + butyryl-CoA [peroxisome] + H+ [peroxisome] + H2O2 [peroxisome] + NADH [peroxisome]
   Genes: EHHADH

603. Fatty Acid Beta Oxidation (C6->C4), Peroxisomal (No3)
   1.4172e-06 prot_P51659 [extracellular] + pmet_FAOXC6C4x [peroxisome] -> acetyl-CoA [peroxisome] + butyryl-CoA [peroxisome] + H+ [peroxisome] + H2O2 [peroxisome] + NADH [peroxisome]
   Genes: HSD17B4

604. Fatty Acid Beta Oxidation (C6->C4), Peroxisomal (No4)
   0.0031211 prot_Q15067 [extracellular] + pmet_FAOXC6C4x [peroxisome] -> acetyl-CoA [peroxisome] + butyryl-CoA [peroxisome] + H+ [peroxisome] + H2O2 [peroxisome] + NADH [peroxisome]
   Genes: ACOX1

605. Fatty Acid Beta Oxidation (C8->C6), Peroxisomal (No2)
   1.5288e-07 prot_Q08426 [extracellular] + pmet_FAOXC8C6x [peroxisome] -> acetyl-CoA [peroxisome] + H+ [peroxisome] + H2O2 [peroxisome] + hexanoyl-CoA [peroxisome] + NADH [peroxisome]
   Genes: EHHADH

606. Fatty Acid Beta Oxidation (C8->C6), Peroxisomal (No3)
   1.4172e-06 prot_P51659 [extracellular] + pmet_FAOXC8C6x [peroxisome] -> acetyl-CoA [peroxisome] + H+ [peroxisome] + H2O2 [peroxisome] + hexanoyl-CoA [peroxisome] + NADH [peroxisome]
   Genes: HSD17B4

607. Fatty Acid Beta Oxidation (C8->C6), Peroxisomal (No4)
   8.0051e-05 prot_Q15067 [extracellular] + pmet_FAOXC8C6x [peroxisome] -> acetyl-CoA [peroxisome] + H+ [peroxisome] + H2O2 [peroxisome] + hexanoyl-CoA [peroxisome] + NADH [peroxisome]
   Genes: ACOX1

608. Beta Oxidation of Long Chain Fatty Acid (No2)
   6.1151e-07 prot_Q08426 [extracellular] + pmet_FAOXC16080x [peroxisome] -> 4 acetyl-CoA [peroxisome] + 4 H+ [peroxisome] + 4 H2O2 [peroxisome] + 4 NADH [peroxisome] + octanoyl-CoA [peroxisome]
   Genes: EHHADH

609. Beta Oxidation of Long Chain Fatty Acid (No3)
   1.4172e-06 prot_P51659 [extracellular] + pmet_FAOXC16080x [peroxisome] -> 4 acetyl-CoA [peroxisome] + 4 H+ [peroxisome] + 4 H2O2 [peroxisome] + 4 NADH [peroxisome] + octanoyl-CoA [peroxisome]
   Genes: HSD17B4

610. Beta Oxidation of Long Chain Fatty Acid (No4)
   3.5613e-06 prot_Q15067 [extracellular] + pmet_FAOXC16080x [peroxisome] -> 4 acetyl-CoA [peroxisome] + 4 H+ [peroxisome] + 4 H2O2 [peroxisome] + 4 NADH [peroxisome] + octanoyl-CoA [peroxisome]
   Genes: ACOX1

611. Fatty Acid Beta Oxidation (C16->C14), Peroxisomal (arm)
   CoA + H2O + NAD+ + O2 + palmitoyl-CoA -> pmet_FAOXC16C14x  (peroxisome)
   Genes: ACAA1 or EHHADH or HSD17B4 or ACOX1

612. Fatty Acid Beta Oxidation (C16->C14), Peroxisomal (No1)
   1.8769e-05 prot_P09110 [extracellular] + pmet_FAOXC16C14x [peroxisome] -> acetyl-CoA [peroxisome] + H+ [peroxisome] + H2O2 [peroxisome] + myristoyl-CoA [peroxisome] + NADH [peroxisome]
   Genes: ACAA1

613. Fatty Acid Beta Oxidation (C14->C12), Peroxisomal (arm)
   CoA + H2O + myristoyl-CoA + NAD+ + O2 -> pmet_FAOXC14C12x  (peroxisome)
   Genes: ACAA1 or EHHADH or HSD17B4 or ACOX1

614. Fatty Acid Beta Oxidation (C14->C12), Peroxisomal (No1)
   1.8769e-05 prot_P09110 [extracellular] + pmet_FAOXC14C12x [peroxisome] -> acetyl-CoA [peroxisome] + H+ [peroxisome] + H2O2 [peroxisome] + lauroyl-CoA [peroxisome] + NADH [peroxisome]
   Genes: ACAA1

615. Fatty Acid Beta Oxidation (C12->C10), Peroxisomal (arm)
   CoA + H2O + lauroyl-CoA + NAD+ + O2 -> pmet_FAOXC12C10x  (peroxisome)
   Genes: ACAA1 or EHHADH or HSD17B4 or ACOX1

616. Fatty Acid Beta Oxidation (C12->C10), Peroxisomal (No1)
   1.8769e-05 prot_P09110 [extracellular] + pmet_FAOXC12C10x [peroxisome] -> acetyl-CoA [peroxisome] + decanoyl-CoA [peroxisome] + H+ [peroxisome] + H2O2 [peroxisome] + NADH [peroxisome]
   Genes: ACAA1

617. Fatty Acid Beta Oxidation (C10->C8), Peroxisomal (arm)
   CoA + decanoyl-CoA + H2O + NAD+ + O2 -> pmet_FAOXC10C8x  (peroxisome)
   Genes: ACAA1 or EHHADH or HSD17B4 or ACOX1

618. Fatty Acid Beta Oxidation (C10->C8), Peroxisomal (No1)
   1.8769e-05 prot_P09110 [extracellular] + pmet_FAOXC10C8x [peroxisome] -> acetyl-CoA [peroxisome] + H+ [peroxisome] + H2O2 [peroxisome] + NADH [peroxisome] + octanoyl-CoA [peroxisome]
   Genes: ACAA1

619. Fatty Acid Beta Oxidation (C10->C8), Peroxisomal (No2)
   1.5288e-07 prot_Q08426 [extracellular] + pmet_FAOXC10C8x [peroxisome] -> acetyl-CoA [peroxisome] + H+ [peroxisome] + H2O2 [peroxisome] + NADH [peroxisome] + octanoyl-CoA [peroxisome]
   Genes: EHHADH

620. Fatty Acid Beta Oxidation (C10->C8), Peroxisomal (No3)
   1.4172e-06 prot_P51659 [extracellular] + pmet_FAOXC10C8x [peroxisome] -> acetyl-CoA [peroxisome] + H+ [peroxisome] + H2O2 [peroxisome] + NADH [peroxisome] + octanoyl-CoA [peroxisome]
   Genes: HSD17B4

621. Fatty Acid Beta Oxidation (C10->C8), Peroxisomal (No4)
   0.00018155 prot_Q15067 [extracellular] + pmet_FAOXC10C8x [peroxisome] -> acetyl-CoA [peroxisome] + H+ [peroxisome] + H2O2 [peroxisome] + NADH [peroxisome] + octanoyl-CoA [peroxisome]
   Genes: ACOX1

622. Fatty Acid Beta Oxidation (C12->C10), Peroxisomal (No2)
   1.5288e-07 prot_Q08426 [extracellular] + pmet_FAOXC12C10x [peroxisome] -> acetyl-CoA [peroxisome] + decanoyl-CoA [peroxisome] + H+ [peroxisome] + H2O2 [peroxisome] + NADH [peroxisome]
   Genes: EHHADH

623. Fatty Acid Beta Oxidation (C12->C10), Peroxisomal (No3)
   1.4172e-06 prot_P51659 [extracellular] + pmet_FAOXC12C10x [peroxisome] -> acetyl-CoA [peroxisome] + decanoyl-CoA [peroxisome] + H+ [peroxisome] + H2O2 [peroxisome] + NADH [peroxisome]
   Genes: HSD17B4

624. Fatty Acid Beta Oxidation (C12->C10), Peroxisomal (No4)
   12.8601 prot_Q15067 [extracellular] + pmet_FAOXC12C10x [peroxisome] -> acetyl-CoA [peroxisome] + decanoyl-CoA [peroxisome] + H+ [peroxisome] + H2O2 [peroxisome] + NADH [peroxisome]
   Genes: ACOX1

625. Fatty Acid Beta Oxidation (C14->C12), Peroxisomal (No2)
   1.5288e-07 prot_Q08426 [extracellular] + pmet_FAOXC14C12x [peroxisome] -> acetyl-CoA [peroxisome] + H+ [peroxisome] + H2O2 [peroxisome] + lauroyl-CoA [peroxisome] + NADH [peroxisome]
   Genes: EHHADH

626. Fatty Acid Beta Oxidation (C14->C12), Peroxisomal (No3)
   1.4172e-06 prot_P51659 [extracellular] + pmet_FAOXC14C12x [peroxisome] -> acetyl-CoA [peroxisome] + H+ [peroxisome] + H2O2 [peroxisome] + lauroyl-CoA [peroxisome] + NADH [peroxisome]
   Genes: HSD17B4

627. Fatty Acid Beta Oxidation (C14->C12), Peroxisomal (No4)
   12.8601 prot_Q15067 [extracellular] + pmet_FAOXC14C12x [peroxisome] -> acetyl-CoA [peroxisome] + H+ [peroxisome] + H2O2 [peroxisome] + lauroyl-CoA [peroxisome] + NADH [peroxisome]
   Genes: ACOX1

628. Fatty Acid Beta Oxidation (C16->C14), Peroxisomal (No2)
   1.5288e-07 prot_Q08426 [extracellular] + pmet_FAOXC16C14x [peroxisome] -> acetyl-CoA [peroxisome] + H+ [peroxisome] + H2O2 [peroxisome] + myristoyl-CoA [peroxisome] + NADH [peroxisome]
   Genes: EHHADH

629. Fatty Acid Beta Oxidation (C16->C14), Peroxisomal (No3)
   1.4172e-06 prot_P51659 [extracellular] + pmet_FAOXC16C14x [peroxisome] -> acetyl-CoA [peroxisome] + H+ [peroxisome] + H2O2 [peroxisome] + myristoyl-CoA [peroxisome] + NADH [peroxisome]
   Genes: HSD17B4

630. Fatty Acid Beta Oxidation (C16->C14), Peroxisomal (No4)
   3.5613e-06 prot_Q15067 [extracellular] + pmet_FAOXC16C14x [peroxisome] -> acetyl-CoA [peroxisome] + H+ [peroxisome] + H2O2 [peroxisome] + myristoyl-CoA [peroxisome] + NADH [peroxisome]
   Genes: ACOX1

631. Palmitoyl Coenzyme A:L-Carnitine O-Palmitoyltransferase (reversible) (No2)
   0.0057438 prot_P23786 [extracellular] + pmet_r0437_REV [peroxisome] -> L-carnitine [peroxisome] + palmitoyl-CoA [peroxisome]
   Genes: CPT2

632. Palmitoyl Coenzyme A:L-Carnitine O-Palmitoyltransferase (No2)
   0.0057438 prot_P23786 [extracellular] + pmet_r0437 [peroxisome] -> CoA [peroxisome] + L-palmitoylcarnitine [peroxisome]
   Genes: CPT2

633. Carnitine Dimethyl Nonanoyl Transferase, Revsible, Peroxisomal (reversible) (No2)
   7.215e-06 prot_P43155 [extracellular] + pmet_CSNAT2x_REV [peroxisome] -> L-carnitine [peroxisome] + 4,8 Dimethylnonanoyl Coenzyme A [peroxisome]
   Genes: CRAT

634. Carnitine Dimethyl Nonanoyl Transferase, Revsible, Peroxisomal (No2)
   7.215e-06 prot_P43155 [extracellular] + pmet_CSNAT2x [peroxisome] -> CoA [peroxisome] + 4,8-dimethylnonanoylcarnitine [peroxisome]
   Genes: CRAT

635. Thioesterification of Succinyl Coenzyme A for Release into Cytosol (arm)
   H2O + succinyl-CoA -> pmet_SUCCOAPET  (peroxisome)
   Genes: ACOT8 or ACOT4

636. Thioesterification of Succinyl Coenzyme A for Release into Cytosol (No1)
   1.462e-06 prot_O14734 [extracellular] + pmet_SUCCOAPET [peroxisome] -> CoA [peroxisome] + H+ [peroxisome] + succinate [peroxisome]
   Genes: ACOT8

637. Thioesterification of Succinyl Coenzyme A for Release into Cytosol (No2)
   8.4175e-07 prot_Q8N9L9 [extracellular] + pmet_SUCCOAPET [peroxisome] -> CoA [peroxisome] + H+ [peroxisome] + succinate [peroxisome]
   Genes: ACOT4

638. Fatty Acid Beta Oxidation (C6Dc->C4Dc), Peroxisomal (No2)
   1.5288e-07 prot_Q08426 [extracellular] + pmet_FAOXC6DCC4DCx [peroxisome] -> acetyl-CoA [peroxisome] + H+ [peroxisome] + H2O2 [peroxisome] + NADH [peroxisome] + succinyl-CoA [peroxisome]
   Genes: EHHADH

639. Fatty Acid Beta Oxidation (C6Dc->C4Dc), Peroxisomal (No3)
   1.4172e-06 prot_P51659 [extracellular] + pmet_FAOXC6DCC4DCx [peroxisome] -> acetyl-CoA [peroxisome] + H+ [peroxisome] + H2O2 [peroxisome] + NADH [peroxisome] + succinyl-CoA [peroxisome]
   Genes: HSD17B4

640. Fatty Acid Beta Oxidation (C6Dc->C4Dc), Peroxisomal (No4)
   12.8601 prot_Q15067 [extracellular] + pmet_FAOXC6DCC4DCx [peroxisome] -> acetyl-CoA [peroxisome] + H+ [peroxisome] + H2O2 [peroxisome] + NADH [peroxisome] + succinyl-CoA [peroxisome]
   Genes: ACOX1

641. Formation of 3-Hydroxy-Adipoyl Coa (arm)
   H2O + O2 + Adipoyl Coenzyme A -> pmet_3HADICOAx  (peroxisome)
   Genes: ECH1 or EHHADH or ACOX1

642. Formation of 3-Hydroxy-Adipoyl Coa (No1)
   5.6805e-08 prot_Q13011 [extracellular] + pmet_3HADICOAx [peroxisome] -> H2O2 [peroxisome] + 3-Hydroxy-Adipoyl Coenzyme A [peroxisome]
   Genes: ECH1

643. Formation of 3-Hydroxy-Adipoyl Coa (No2)
   1.5288e-07 prot_Q08426 [extracellular] + pmet_3HADICOAx [peroxisome] -> H2O2 [peroxisome] + 3-Hydroxy-Adipoyl Coenzyme A [peroxisome]
   Genes: EHHADH

644. Formation of 3-Hydroxy-Adipoyl Coa (No3)
   12.8601 prot_Q15067 [extracellular] + pmet_3HADICOAx [peroxisome] -> H2O2 [peroxisome] + 3-Hydroxy-Adipoyl Coenzyme A [peroxisome]
   Genes: ACOX1

645. Fatty Acid Beta Oxidation (C8Dc->C6Dc), Peroxisomal (No2)
   1.5288e-07 prot_Q08426 [extracellular] + pmet_FAOXC8DCC6DCx [peroxisome] -> acetyl-CoA [peroxisome] + H+ [peroxisome] + H2O2 [peroxisome] + NADH [peroxisome] + Adipoyl Coenzyme A [peroxisome]
   Genes: EHHADH

646. Fatty Acid Beta Oxidation (C8Dc->C6Dc), Peroxisomal (No3)
   1.4172e-06 prot_P51659 [extracellular] + pmet_FAOXC8DCC6DCx [peroxisome] -> acetyl-CoA [peroxisome] + H+ [peroxisome] + H2O2 [peroxisome] + NADH [peroxisome] + Adipoyl Coenzyme A [peroxisome]
   Genes: HSD17B4

647. Fatty Acid Beta Oxidation (C8Dc->C6Dc), Peroxisomal (No4)
   12.8601 prot_Q15067 [extracellular] + pmet_FAOXC8DCC6DCx [peroxisome] -> acetyl-CoA [peroxisome] + H+ [peroxisome] + H2O2 [peroxisome] + NADH [peroxisome] + Adipoyl Coenzyme A [peroxisome]
   Genes: ACOX1

648. Fatty Acid Beta Oxidation (C10Dc->C8Dc) (No2)
   1.5288e-07 prot_Q08426 [extracellular] + pmet_FAOXC10DCC8DCx [peroxisome] -> acetyl-CoA [peroxisome] + H+ [peroxisome] + H2O2 [peroxisome] + NADH [peroxisome] + Suberyl Coenzyme A [peroxisome]
   Genes: EHHADH

649. Fatty Acid Beta Oxidation (C10Dc->C8Dc) (No3)
   1.4172e-06 prot_P51659 [extracellular] + pmet_FAOXC10DCC8DCx [peroxisome] -> acetyl-CoA [peroxisome] + H+ [peroxisome] + H2O2 [peroxisome] + NADH [peroxisome] + Suberyl Coenzyme A [peroxisome]
   Genes: HSD17B4

650. Fatty Acid Beta Oxidation (C10Dc->C8Dc) (No4)
   12.8601 prot_Q15067 [extracellular] + pmet_FAOXC10DCC8DCx [peroxisome] -> acetyl-CoA [peroxisome] + H+ [peroxisome] + H2O2 [peroxisome] + NADH [peroxisome] + Suberyl Coenzyme A [peroxisome]
   Genes: ACOX1

651. Fatty Acid Beta Oxidation (C12Dc->C10Dc), Peroxisomal (No2)
   1.5288e-07 prot_Q08426 [extracellular] + pmet_FAOXC12DCC10DCx [peroxisome] -> acetyl-CoA [peroxisome] + H+ [peroxisome] + H2O2 [peroxisome] + NADH [peroxisome] + Sebacoyl Coenzyme A [peroxisome]
   Genes: EHHADH

652. Fatty Acid Beta Oxidation (C12Dc->C10Dc), Peroxisomal (No3)
   1.4172e-06 prot_P51659 [extracellular] + pmet_FAOXC12DCC10DCx [peroxisome] -> acetyl-CoA [peroxisome] + H+ [peroxisome] + H2O2 [peroxisome] + NADH [peroxisome] + Sebacoyl Coenzyme A [peroxisome]
   Genes: HSD17B4

653. Fatty Acid Beta Oxidation (C12Dc->C10Dc), Peroxisomal (No4)
   12.8601 prot_Q15067 [extracellular] + pmet_FAOXC12DCC10DCx [peroxisome] -> acetyl-CoA [peroxisome] + H+ [peroxisome] + H2O2 [peroxisome] + NADH [peroxisome] + Sebacoyl Coenzyme A [peroxisome]
   Genes: ACOX1

654. Fatty Acid Beta Oxidation (C14Dc->C12Dc), Peroxisomal (No2)
   1.5288e-07 prot_Q08426 [extracellular] + pmet_FAOXC14DCC12DCx [peroxisome] -> acetyl-CoA [peroxisome] + H+ [peroxisome] + H2O2 [peroxisome] + NADH [peroxisome] + Dodecanedioyl Coenzyme A [peroxisome]
   Genes: EHHADH

655. Fatty Acid Beta Oxidation (C14Dc->C12Dc), Peroxisomal (No3)
   1.4172e-06 prot_P51659 [extracellular] + pmet_FAOXC14DCC12DCx [peroxisome] -> acetyl-CoA [peroxisome] + H+ [peroxisome] + H2O2 [peroxisome] + NADH [peroxisome] + Dodecanedioyl Coenzyme A [peroxisome]
   Genes: HSD17B4

656. Fatty Acid Beta Oxidation (C14Dc->C12Dc), Peroxisomal (No4)
   12.8601 prot_Q15067 [extracellular] + pmet_FAOXC14DCC12DCx [peroxisome] -> acetyl-CoA [peroxisome] + H+ [peroxisome] + H2O2 [peroxisome] + NADH [peroxisome] + Dodecanedioyl Coenzyme A [peroxisome]
   Genes: ACOX1

657. Fatty Acid Beta Oxidation (C16Dc->C14Dc), Peroxisomal (No2)
   1.5288e-07 prot_Q08426 [extracellular] + pmet_FAOXC16DCC14DCx [peroxisome] -> acetyl-CoA [peroxisome] + H+ [peroxisome] + H2O2 [peroxisome] + NADH [peroxisome] + Tetradecanedioyl Coenzyme A [peroxisome]
   Genes: EHHADH

658. Fatty Acid Beta Oxidation (C16Dc->C14Dc), Peroxisomal (No3)
   1.4172e-06 prot_P51659 [extracellular] + pmet_FAOXC16DCC14DCx [peroxisome] -> acetyl-CoA [peroxisome] + H+ [peroxisome] + H2O2 [peroxisome] + NADH [peroxisome] + Tetradecanedioyl Coenzyme A [peroxisome]
   Genes: HSD17B4

659. Fatty Acid Beta Oxidation (C16Dc->C14Dc), Peroxisomal (No4)
   12.8601 prot_Q15067 [extracellular] + pmet_FAOXC16DCC14DCx [peroxisome] -> acetyl-CoA [peroxisome] + H+ [peroxisome] + H2O2 [peroxisome] + NADH [peroxisome] + Tetradecanedioyl Coenzyme A [peroxisome]
   Genes: ACOX1

660. Production of Hexadecanedioylcarnitine (reversible) (No2)
   0.0057438 prot_Q8TCG5 [extracellular] + pmet_C16DCc_REV [cytosol] -> L-carnitine [cytosol] + Hexadecanedioyl Coenzyme A [cytosol]
   Genes: CPT1C

661. Production of Hexadecanedioylcarnitine (reversible) (No3)
   0.0057438 prot_Q92523 [extracellular] + pmet_C16DCc_REV [cytosol] -> L-carnitine [cytosol] + Hexadecanedioyl Coenzyme A [cytosol]
   Genes: CPT1B

662. Production of Hexadecanedioylcarnitine (No2)
   0.0057438 prot_Q8TCG5 [extracellular] + pmet_C16DCc [cytosol] -> CoA [cytosol] + Hexadecanedioic Acid Mono-L-Carnitine Ester [cytosol]
   Genes: CPT1C

663. Production of Hexadecanedioylcarnitine (No3)
   0.0057438 prot_Q92523 [extracellular] + pmet_C16DCc [cytosol] -> CoA [cytosol] + Hexadecanedioic Acid Mono-L-Carnitine Ester [cytosol]
   Genes: CPT1B

664. Production of 3-Hydroxy Hexadecadienoyl Carnitine (reversible) (No2)
   0.0057438 prot_Q8TCG5 [extracellular] + pmet_C162OHc_REV [cytosol] -> L-carnitine [cytosol] + 3-Hydroxy Trans7,10-Hexadecadienoyl Coenzyme A [cytosol]
   Genes: CPT1C

665. Production of 3-Hydroxy Hexadecadienoyl Carnitine (reversible) (No3)
   0.0057438 prot_Q92523 [extracellular] + pmet_C162OHc_REV [cytosol] -> L-carnitine [cytosol] + 3-Hydroxy Trans7,10-Hexadecadienoyl Coenzyme A [cytosol]
   Genes: CPT1B

666. Production of 3-Hydroxy Hexadecadienoyl Carnitine (No2)
   0.0057438 prot_Q8TCG5 [extracellular] + pmet_C162OHc [cytosol] -> CoA [cytosol] + 3-Hydroxy Trans7,10-Hexadecadienoyl Carnitine [cytosol]
   Genes: CPT1C

667. Production of 3-Hydroxy Hexadecadienoyl Carnitine (No3)
   0.0057438 prot_Q92523 [extracellular] + pmet_C162OHc [cytosol] -> CoA [cytosol] + 3-Hydroxy Trans7,10-Hexadecadienoyl Carnitine [cytosol]
   Genes: CPT1B

668. Production of 3-Hydroxyhexadecenoylcarnitine (reversible) (No2)
   0.0057438 prot_Q8TCG5 [extracellular] + pmet_C161OHc_REV [cytosol] -> L-carnitine [cytosol] + 3-Hydroxyhexadecenoyl Coenzyme A [cytosol]
   Genes: CPT1C

669. Production of 3-Hydroxyhexadecenoylcarnitine (reversible) (No3)
   0.0057438 prot_Q92523 [extracellular] + pmet_C161OHc_REV [cytosol] -> L-carnitine [cytosol] + 3-Hydroxyhexadecenoyl Coenzyme A [cytosol]
   Genes: CPT1B

670. Production of 3-Hydroxyhexadecenoylcarnitine (No2)
   0.0057438 prot_Q8TCG5 [extracellular] + pmet_C161OHc [cytosol] -> CoA [cytosol] + 3-Hydroxyhexadecenoylcarnitine [cytosol]
   Genes: CPT1C

671. Production of 3-Hydroxyhexadecenoylcarnitine (No3)
   0.0057438 prot_Q92523 [extracellular] + pmet_C161OHc [cytosol] -> CoA [cytosol] + 3-Hydroxyhexadecenoylcarnitine [cytosol]
   Genes: CPT1B

672. Production of 3-Hydroxytetradecanoylcarnitine (reversible) (No2)
   0.0057438 prot_Q8TCG5 [extracellular] + pmet_C14OHc_REV [cytosol] -> L-carnitine [cytosol] + (S)-3-hydroxytetradecanoyl-CoA [cytosol]
   Genes: CPT1C

673. Production of 3-Hydroxytetradecanoylcarnitine (reversible) (No3)
   0.0057438 prot_Q92523 [extracellular] + pmet_C14OHc_REV [cytosol] -> L-carnitine [cytosol] + (S)-3-hydroxytetradecanoyl-CoA [cytosol]
   Genes: CPT1B

674. Production of 3-Hydroxytetradecanoylcarnitine (No2)
   0.0057438 prot_Q8TCG5 [extracellular] + pmet_C14OHc [cytosol] -> CoA [cytosol] + 3-Hydroxy-Tetradecanoyl Carnitine [cytosol]
   Genes: CPT1C

675. Production of 3-Hydroxytetradecanoylcarnitine (No3)
   0.0057438 prot_Q92523 [extracellular] + pmet_C14OHc [cytosol] -> CoA [cytosol] + 3-Hydroxy-Tetradecanoyl Carnitine [cytosol]
   Genes: CPT1B

676. Production of 3-Hydroxytetradeca Dienoyl Carnitine (reversible) (No2)
   0.0057438 prot_Q8TCG5 [extracellular] + pmet_C142OHc_REV [cytosol] -> L-carnitine [cytosol] + 3-Hydroxy Trans5,8Tetradecadienoyl Coenzyme A [cytosol]
   Genes: CPT1C

677. Production of 3-Hydroxytetradeca Dienoyl Carnitine (reversible) (No3)
   0.0057438 prot_Q92523 [extracellular] + pmet_C142OHc_REV [cytosol] -> L-carnitine [cytosol] + 3-Hydroxy Trans5,8Tetradecadienoyl Coenzyme A [cytosol]
   Genes: CPT1B

678. Production of 3-Hydroxytetradeca Dienoyl Carnitine (No2)
   0.0057438 prot_Q8TCG5 [extracellular] + pmet_C142OHc [cytosol] -> CoA [cytosol] + 3-Hydroxy Trans5,8Tetradecadienoyl Carnitine [cytosol]
   Genes: CPT1C

679. Production of 3-Hydroxytetradeca Dienoyl Carnitine (No3)
   0.0057438 prot_Q92523 [extracellular] + pmet_C142OHc [cytosol] -> CoA [cytosol] + 3-Hydroxy Trans5,8Tetradecadienoyl Carnitine [cytosol]
   Genes: CPT1B

680. Sink for Tetradecadienoyl Coenzyme A
   Tetradecadienoyl Coenzyme A [cytosol] -> Tetradecadienoyl Coenzyme A [boundary] Closed in the default model.

681. Production of Tetradecadienoylcarnitine (reversible) (No2)
   0.0057438 prot_Q8TCG5 [extracellular] + pmet_C142CPT1_REV [cytosol] -> L-carnitine [cytosol] + Tetradecadienoyl Coenzyme A [cytosol]
   Genes: CPT1C

682. Production of Tetradecadienoylcarnitine (reversible) (No3)
   0.0057438 prot_Q92523 [extracellular] + pmet_C142CPT1_REV [cytosol] -> L-carnitine [cytosol] + Tetradecadienoyl Coenzyme A [cytosol]
   Genes: CPT1B